One subsystem of SRR9274595.asm1 (Gibbons-Lab/2021_microbiome_course_data), a genome-scale metabolic model of an organism or community that the file does not name: 34 reactions and 4 genes.
The model file names no subsystems; reactions are grouped by the subsystem or pathway that their identifiers have in BiGG, VMH, KEGG or MetaCyc, so a group may be only a fragment of its pathway.

- Acetyl-CoA + Hexanoyl-CoA (n-C6:0CoA) <=> 3-Oxooctanoyl-CoA + CoA in the cytosol. Acetyl-CoA C-acyltransferase (hexanoyl-CoA) (r) (EC 2.3.1.9), no gene assigned. MetaNetX MNXR95197.
- 3-Oxooctanoyl-CoA + H+ + NADH <=> (S)-3-Hydroxyoctanoyl-CoA + NAD+ in the cytosol. 3-hydroxyacyl-CoA dehydrogenase (3-oxooctanoyl-CoA) (EC 1.1.1.211, 1.1.1.35), encoded by k141_26_91. Rhea 31195, 31196; KEGG R04745; MetaNetX MNXR100544.
- (S)-3-Hydroxyoctanoyl-CoA <=> H2O + Trans-Oct-2-enoyl-CoA in the cytosol. 3-hydroxyacyl-CoA dehydratase (3-hydroxyoctanoyl-CoA) (EC 4.2.1.17, 4.2.1.74), encoded by k141_26_91. Rhea 31199, 31200; KEGG R04746; MetaNetX MNXR97888.
- FAD + Octanoyl-CoA (n-C8:0CoA) <=> FADH2 + Trans-Oct-2-enoyl-CoA in the cytosol. Acyl-CoA dehydrogenase (octanoyl-CoA) (EC 1.3.3.6, 1.3.8.7, 1.3.8.8, 1.3.99.-, 1.3.99.3), no gene assigned. Rhea 30943, 30944; KEGG R03777; MetaNetX MNXR95304.
- (S)-3-Hydroxyoctanoyl-CoA + NAD+ => 3-Oxooctanoyl-CoA + H+ + NADH in the cytosol. 3-hydroxyacyl-CoA dehydrogenase (3-oxooctanoyl-CoA) (EC 1.1.1.211, 1.1.1.35), encoded by k141_26_91. Rhea 31195, 31196; KEGG R04745; MetaNetX MNXR100544.
- Acetyl-CoA + ATP + Bicarbonate => ADP + H+ + Malonyl CoA + Phosphate in the cytosol. Acetyl-CoA carboxylase (EC 6.4.1.2), encoded by k141_60_205 or k141_60_206 or (k141_60_205 and k141_60_206). Rhea 11308, 11309; KEGG R00742; MetaNetX MNXR95219.
- Acyl carrier protein + Malonyl CoA <=> CoA + Malonyl-[acyl-carrier protein] in the cytosol. Malonyl-CoA-ACP transacylase (EC 2.3.1.-, 2.3.1.0, 2.3.1.39, 2.3.1.85, 2.3.1.86), encoded by k141_60_204. KEGG R01626; MetaNetX MNXR101421.
- Decanoyl-CoA (n-C10:0CoA) + FAD <=> Trans-Dec-2-enoyl-CoA + FADH2 in the cytosol. Acyl-CoA dehydrogenase (decanoyl-CoA) (EC 1.3.99.3), no gene assigned. MetaNetX MNXR95298.
- (S)-3-Hydroxydecanoyl-CoA <=> Trans-Dec-2-enoyl-CoA + H2O in the cytosol. 3-hydroxyacyl-CoA dehydratase (3-hydroxydecanoyl-CoA) (EC 4.2.1.17, 4.2.1.74), encoded by k141_26_91. Rhea 31191, 31192; KEGG R04744; MetaNetX MNXR97889.
- Tetradecenoyl-CoA (n-C14:1CoA) <=> Trans-Tetradec-2-enoyl-CoA in the cytosol. 3-cis-2-trans-enoyl-CoA isomerase (EC 5.3.3.8), encoded by k141_26_91. MetaNetX MNXR96940.
- (S)-3-Hydroxytetradecanoyl-CoA <=> H2O + Trans-Tetradec-2-enoyl-CoA in the cytosol. 3-hydroxyacyl-CoA dehydratase (3-hydroxytetradecanoyl-CoA) (EC 4.2.1.17, 4.2.1.74), encoded by k141_26_91. Rhea 31171, 31172; KEGG R04740; MetaNetX MNXR97891.
- Hexadecenoyl-CoA (n-C16:1CoA) <=> Trans-Hexadec-2-enoyl-CoA in the cytosol. 3-cis-2-trans-enoyl-CoA isomerase (EC 5.3.3.8), encoded by k141_26_91. MetaNetX MNXR96941.
- (S)-3-Hydroxyhexadecanoyl-CoA <=> H2O + Trans-Hexadec-2-enoyl-CoA in the cytosol. 3-hydroxyacyl-CoA dehydratase (3-hydroxyhexadecanoyl-CoA) (EC 4.2.1.17, 4.2.1.74), encoded by k141_26_91. Rhea 31163, 31164; KEGG R04738; MetaNetX MNXR97892.
- Octadecenoyl-CoA (n-C18:1CoA) <=> Trans-Octadec-2-enoyl-CoA in the cytosol. 3-cis-2-trans-enoyl-CoA isomerase (EC 5.3.3.8), encoded by k141_26_91. MetaNetX MNXR96942.
- (S)-3-Hydroxyoctadecanoyl-CoA <=> H2O + Trans-Octadec-2-enoyl-CoA in the cytosol. 3-hydroxyacyl-CoA dehydratase (3-hydroxyoctadecanoyl-CoA) (EC 4.2.1.134, 4.2.1.17), encoded by k141_26_91. MetaNetX MNXR97893.
- 3-Ocopentanoyl-CoA + H+ + NADH <=> 3-Hydroxypentoyl-CoA + NAD+ in the cytosol. 3-hydroxyacyl-CoA dehydrogenase (3-hydroxyacyl-CoA dehydrogenase (3-oxovaleryl-CoA)), encoded by k141_26_91. MetaNetX MNXR100745.
- 3-Hydroxypentoyl-CoA <=> H2O + Pent-2-enoyl-CoA in the cytosol. 3-hydroxyacyl-CoA dehydratase (3-hydroxypentanoyl-CoA), encoded by k141_26_91. MetaNetX MNXR105198.
- (S)-3-Hydroxybutanoyl-CoA <=> Crotonoyl-CoA + H2O in the cytosol. 3-hydroxyacyl-CoA dehydratase (3-hydroxybutanoyl-CoA) (EC 4.2.1.150, 4.2.1.17, 4.2.1.55), encoded by k141_26_91. Rhea 26558, 26559; KEGG R03026; MetaNetX MNXR97883.
- (S)-3-Hydroxyhexanoyl-CoA <=> H2O + Trans-Hex-2-enoyl-CoA in the cytosol. 3-hydroxyacyl-CoA dehydratase (3-hydroxyhexanoyl-CoA) (EC 4.2.1.17, 4.2.1.74), encoded by k141_26_91. Rhea 30547, 30548; KEGG R04749; MetaNetX MNXR97886.
- (S)-3-Hydroxydodecanoyl-CoA <=> Trans-Dodec-2-enoyl-CoA + H2O in the cytosol. 3-hydroxyacyl-CoA dehydratase (3-hydroxydodecanoyl-CoA) (EC 4.2.1.17, 4.2.1.74), encoded by k141_26_91. Rhea 31075, 31076; KEGG R04170; MetaNetX MNXR97890.
- Acetoacetyl-CoA + H+ + NADH <=> (S)-3-Hydroxybutanoyl-CoA + NAD+ in the cytosol. 3-hydroxyacyl-CoA dehydrogenase (acetoacetyl-CoA) (EC 1.1.1.35), encoded by k141_26_91. Rhea 30799, 30800; KEGG R01975; MetaNetX MNXR100541.
- (S)-3-Hydroxybutanoyl-CoA + NAD+ => Acetoacetyl-CoA + H+ + NADH in the cytosol. 3-hydroxyacyl-CoA dehydrogenase (acetoacetyl-CoA) (EC 1.1.1.35), encoded by k141_26_91. Rhea 30799, 30800; KEGG R01975; MetaNetX MNXR100541.
- 3-Oxohexanoyl-CoA + H+ + NADH <=> (S)-3-Hydroxyhexanoyl-CoA + NAD+ in the cytosol. 3-hydroxyacyl-CoA dehydrogenase (3-oxohexanoyl-CoA) (EC 1.1.1.211, 1.1.1.35), encoded by k141_26_91. Rhea 31143, 31144; KEGG R04748; MetaNetX MNXR100543.
- (S)-3-Hydroxyhexanoyl-CoA + NAD+ => 3-Oxohexanoyl-CoA + H+ + NADH in the cytosol. 3-hydroxyacyl-CoA dehydrogenase (3-oxohexanoyl-CoA) (EC 1.1.1.211, 1.1.1.35), encoded by k141_26_91. Rhea 31143, 31144; KEGG R04748; MetaNetX MNXR100543.
- 3-Oxodecanoyl-CoA + H+ + NADH <=> (S)-3-Hydroxydecanoyl-CoA + NAD+ in the cytosol. 3-hydroxyacyl-CoA dehydrogenase (3-oxodecanoyl-CoA) (EC 1.1.1.211, 1.1.1.35), encoded by k141_26_91. Rhea 31187, 31188; KEGG R04743; MetaNetX MNXR100545.
- (S)-3-Hydroxydecanoyl-CoA + NAD+ => 3-Oxodecanoyl-CoA + H+ + NADH in the cytosol. 3-hydroxyacyl-CoA dehydrogenase (3-oxodecanoyl-CoA) (EC 1.1.1.211, 1.1.1.35), encoded by k141_26_91. Rhea 31187, 31188; KEGG R04743; MetaNetX MNXR100545.
- 3-Oxododecanoyl-CoA + H+ + NADH <=> (S)-3-Hydroxydodecanoyl-CoA + NAD+ in the cytosol. 3-hydroxyacyl-CoA dehydrogenase (3-oxododecanoyl-CoA) (EC 1.1.1.211, 1.1.1.35), encoded by k141_26_91. Rhea 31179, 31180; KEGG R04741; MetaNetX MNXR100546.
- (S)-3-Hydroxydodecanoyl-CoA + NAD+ => 3-Oxododecanoyl-CoA + H+ + NADH in the cytosol. 3-hydroxyacyl-CoA dehydrogenase (3-oxododecanoyl-CoA) (EC 1.1.1.211, 1.1.1.35), encoded by k141_26_91. Rhea 31179, 31180; KEGG R04741; MetaNetX MNXR100546.
- 3-Oxotetradecanoyl-CoA + H+ + NADH <=> (S)-3-Hydroxytetradecanoyl-CoA + NAD+ in the cytosol. 3-hydroxyacyl-CoA dehydrogenase (3-oxotetradecanoyl-CoA) (EC 1.1.1.211, 1.1.1.35), encoded by k141_26_91. Rhea 31167, 31168; KEGG R04739; MetaNetX MNXR100547.
- (S)-3-Hydroxytetradecanoyl-CoA + NAD+ => 3-Oxotetradecanoyl-CoA + H+ + NADH in the cytosol. 3-hydroxyacyl-CoA dehydrogenase (3-oxotetradecanoyl-CoA) (EC 1.1.1.211, 1.1.1.35), encoded by k141_26_91. Rhea 31167, 31168; KEGG R04739; MetaNetX MNXR100547.
- 3-Oxohexadecanoyl-CoA + H+ + NADH <=> (S)-3-Hydroxyhexadecanoyl-CoA + NAD+ in the cytosol. 3-hydroxyacyl-CoA dehydrogenase (3-oxohexadecanoyl-CoA) (EC 1.1.1.211, 1.1.1.35), encoded by k141_26_91. Rhea 31159, 31160; KEGG R04737; MetaNetX MNXR100548.
- (S)-3-Hydroxyhexadecanoyl-CoA + NAD+ => 3-Oxohexadecanoyl-CoA + H+ + NADH in the cytosol. 3-hydroxyacyl-CoA dehydrogenase (3-oxohexadecanoyl-CoA) (EC 1.1.1.211, 1.1.1.35), encoded by k141_26_91. Rhea 31159, 31160; KEGG R04737; MetaNetX MNXR100548.
- 3-Oxooctadecanoyl-CoA + H+ + NADH <=> (S)-3-Hydroxyoctadecanoyl-CoA + NAD+ in the cytosol. 3-hydroxyacyl-CoA dehydrogenase (3-oxooctadecanoyl-CoA), peroxisomal (EC 1.1.1.35), encoded by k141_26_91. MetaNetX MNXR100549.
- (S)-3-Hydroxyoctadecanoyl-CoA + NAD+ => 3-Oxooctadecanoyl-CoA + H+ + NADH in the cytosol. 3-hydroxyacyl-CoA dehydrogenase (3-oxooctadecanoyl-CoA) (EC 1.1.1.35), encoded by k141_26_91. MetaNetX MNXR100549.

Subsystem: Membrane Lipid Metabolism